One subsystem of Model Exported from COBRA Toolbox (emilpaulitz/PCM), a genome-scale metabolic model of an organism or community that the file does not name: 3 reactions and 1 gene.

reaction | equation | compartment | EC | gene rule | PMID
NAD+:glycine ADP-D-ribosyltransferase (dehydroalanine-producing) | NAD+ + Glycine + H+, proton + [Protein]-L-cysteine => 3 H2O, water + ADP-5-ethyl-4-methylthiazole-2-carboxylate + Nicotinamide + [Protein]-dehydroalanine | chloroplast | 2.4.2.60 | At5g54770 | -
R10711 | H2O, water + ADP-5-ethyl-4-methylthiazole-2-carboxylate <=> Adenosine 5-monophosphate + 2 H+, proton + 2-(2-Carboxy-4-methylthiazol-5-yl)ethyl phosphate | chloroplast | - | At5g54770 | -
unknown reaction; added to make thiamine phostphate biosynthesis possible | H+, proton + Hydrosulfide + [Protein]-dehydroalanine => [Protein]-L-cysteine | chloroplast | - | - | -

Subsystem: MetaCyc:thiazole component of thiamine diphosphate biosynthesis III